One subsystem of Lactobacillus paracasei strain RI-195 (Tjmoutinho/Lactobacillus), a genome-scale metabolic model of Lacticaseibacillus paracasei: 10 reactions and 9 genes.
The model file names no subsystems; reactions are grouped by the subsystem or pathway that their identifiers have in BiGG, VMH, KEGG or MetaCyc, so a group may be only a fragment of its pathway.

1. N-Ribosylnicotinamide:orthophosphate ribosyltransferase, EC 2.4.2.1
   Phosphate + N-Ribosylnicotinamide <-> H+ + Nicotinamide + Ribose 1-phosphate  (cytosol)
   Genes: 1597__SBML_DOTlSBML_DOT__peg_._2553

2. Nicotinamide amidohydrolase, EC 3.5.1.19, 3.5.1.4
   H2O + Nicotinamide -> NH3 + Niacin  (cytosol)
   Genes: 1597__SBML_DOTlSBML_DOT__peg_._1157

3. Nicotinate D-ribonucleoside:orthophosphate ribosyltransferase, EC 2.4.2.1
   Phosphate + Nicotinate D-ribonucleoside <-> H+ + Niacin + Ribose 1-phosphate  (cytosol)
   Genes: 1597__SBML_DOTlSBML_DOT__peg_._2553

4. Nicotinate D-ribonucleotide:diphosphate phosphoribosyltransferase, EC 2.4.2.11
   PPi + Nicotinate ribonucleotide <-> PRPP + Niacin  (cytosol)
   Genes: 1597__SBML_DOTlSBML_DOT__peg_._1005 or 1597__SBML_DOTlSBML_DOT__peg_._1158

5. Nicotinate-nucleotide:pyrophosphate phosphoribosyltransferase (carboxylating), EC 2.4.2.19
   H+ + PRPP + Quinolinate -> CO2 + PPi + Nicotinate ribonucleotide  (cytosol)
   Genes: 1597__SBML_DOTlSBML_DOT__peg_._2948

6. ATP:nicotinamide-nucleotide adenylyltransferase, EC 2.7.7.1, 2.7.7.18
   ATP + Nicotinate ribonucleotide <-> PPi + Deamido-NAD  (cytosol)
   Genes: 1597__SBML_DOTlSBML_DOT__peg_._1823 or 1597__SBML_DOTlSBML_DOT__peg_._1823

7. deamido-NAD+:ammonia ligase (AMP-forming), EC 6.3.1.5, 6.3.5.1
   ATP + NH3 + Deamido-NAD -> NAD + PPi + AMP + 2 H+  (cytosol)
   Genes: 1597__SBML_DOTlSBML_DOT__peg_._1007

8. ATP:N-ribosylnicotinamide 5'-phosphotransferase, EC 2.7.1.22
   ATP + N-Ribosylnicotinamide <-> ADP + H+ + Nicotinamide ribonucleotide  (cytosol)
   Genes: 1597__SBML_DOTlSBML_DOT__peg_._1780

9. ATP:nicotinamide-nucleotide adenylyltransferase, EC 2.7.7.1, 2.7.7.18
   ATP + Nicotinamide ribonucleotide <-> NAD + PPi  (cytosol)
   Genes: 1597__SBML_DOTlSBML_DOT__peg_._1823

10. ATP:NAD+ 2'-phosphotransferase, EC 2.7.1.23
   ATP + NAD <-> NADP + ADP + H+  (cytosol)
   Genes: 1597__SBML_DOTlSBML_DOT__peg_._2417

Genes: 1597__SBML_DOTlSBML_DOT__peg_._2948, 1597__SBML_DOTlSBML_DOT__peg_._1157, 1597__SBML_DOTlSBML_DOT__peg_._1823, 1597__SBML_DOTlSBML_DOT__peg_._2553, 1597__SBML_DOTlSBML_DOT__peg_._1005, 1597__SBML_DOTlSBML_DOT__peg_._1158, 1597__SBML_DOTlSBML_DOT__peg_._1780, 1597__SBML_DOTlSBML_DOT__peg_._2417, 1597__SBML_DOTlSBML_DOT__peg_._1007

Subsystem: Nicotinate and nicotinamide metabolism